Tyrosine, Tryptophan, and Phenylalanine Metabolism in an organism or community that the file does not name
Subsystem of SRR9222398.asm1 (Gibbons-Lab/2021_microbiome_course_data), a genome-scale metabolic model of an organism or community that the file does not name. It holds 20 reactions and 20 genes.
The model file names no subsystems; reactions are grouped by the subsystem or pathway that their identifiers have in BiGG, VMH, KEGG or MetaCyc, so a group may be only a fragment of its pathway.

1. Aldehyde dehydrogenase  indole 3 acetaldehyde  NADP (ALDD20y), EC 1.2.1.5
   H2O + Indole 3 acetaldehyde + NADP+ -> 2 H+ + Indole 3 acetate + NADPH  (cytosol)
   Genes: k141_112_28

2. Amidase (AMID2), EC 3.5.1.11, 3.5.1.4
   H2O + 2 Phenylacetamide -> Ammonium + Phenylacetic acid  (cytosol)
   Genes: k141_151_40

3. 3-deoxy-D-arabino-heptulosonate 7-phosphate synthetase (DDPA), EC 2.5.1.54
   D-Erythrose 4-phosphate + H2O + Phosphoenolpyruvate -> 2-Dehydro-3-deoxy-D-arabino-heptonate 7-phosphate + Phosphate  (cytosol)
   Genes: k141_26_115 or k141_67_27

4. 3-dehydroquinate synthase (DHQS), EC 4.2.3.4
   2-Dehydro-3-deoxy-D-arabino-heptonate 7-phosphate -> 3-Dehydroquinate + Phosphate  (cytosol)
   Genes: k141_67_29 or k141_67_31

5. 3-dehydroquinate dehydratase, irreversible (DHQTi), EC 4.2.1.10
   3-Dehydroquinate -> 3-Dehydroshikimate + H2O  (cytosol)
   Genes: k141_24_86 or k141_67_28 or k141_67_31

6. Shikimate dehydrogenase (SHK3Dr), EC 1.1.1.25, 1.1.1.282
   3-Dehydroshikimate + H+ + NADPH <-> NADP+ + Shikimate  (cytosol)
   Genes: k141_67_29 or k141_67_31

7. Shikimate kinase (SHKK), EC 2.7.1.71
   ATP + Shikimate -> ADP + H+ + Shikimate 5-phosphate  (cytosol)
   Genes: k141_29_8 or k141_67_29 or k141_67_31

8. 3-phosphoshikimate 1-carboxyvinyltransferase (PSCVT), EC 2.5.1.19
   Phosphoenolpyruvate + Shikimate 5-phosphate <-> 5-O-(1-Carboxyvinyl)-3-phosphoshikimate + Phosphate  (cytosol)
   Genes: k141_67_25 or k141_67_26 or k141_67_31

9. Chorismate synthase (CHORS), EC 4.2.3.5
   5-O-(1-Carboxyvinyl)-3-phosphoshikimate -> Chorismate + Phosphate  (cytosol)
   Genes: k141_67_30

10. Chorismate mutase (CHORM), EC 5.4.99.5
   Chorismate -> Prephenate  (cytosol)
   Genes: k141_26_115 or k141_67_32

11. Prephenate dehydrogenase (PPND), EC 1.3.1.12
   NAD+ + Prephenate -> 3-(4-Hydroxyphenyl)pyruvate + CO2 + NADH  (cytosol)
   Genes: k141_67_25

12. Tyrosine transaminase (TYRTA), EC 2.6.1.1, 2.6.1.5, 2.6.1.57, 2.6.1.9
   2-Oxoglutarate + L-Tyrosine <-> 3-(4-Hydroxyphenyl)pyruvate + L-Glutamate  (cytosol)
   Genes: k141_151_90 or k141_40_20 or k141_64_29 or k141_67_34 or k141_6_43 or k141_6_45 or k141_88_5 or (k141_40_20 and k141_64_29)

13. Tyrosine transaminase  irreversible (TYRTAi), EC 2.6.1.1, 2.6.1.5, 2.6.1.57, 2.6.1.9
   3-(4-Hydroxyphenyl)pyruvate + L-Glutamate -> 2-Oxoglutarate + L-Tyrosine  (cytosol)
   Genes: k141_6_43 or k141_88_5

14. Phenylalanine transaminase (PHETA1), EC 2.6.1.1, 2.6.1.5, 2.6.1.57, 2.6.1.9
   2-Oxoglutarate + L-Phenylalanine <-> L-Glutamate + Phenylpyruvate  (cytosol)
   Genes: k141_151_90 or k141_40_20 or k141_64_29 or k141_67_34 or k141_6_43 or k141_6_45 or k141_88_5 or (k141_40_20 and k141_64_29)

15. Prephenate dehydrogenase  NADP (PPND2), EC 1.3.1.13
   NADP+ + Prephenate -> 3-(4-Hydroxyphenyl)pyruvate + CO2 + NADPH  (cytosol)
   Genes: k141_67_25

16. Prephenate dehydratase (PPNDH), EC 4.2.1.51, 4.2.1.91
   H+ + Prephenate -> CO2 + H2O + Phenylpyruvate  (cytosol)
   Genes: k141_67_32

17. Anthranilate phosphoribosyltransferase (ANPRT), EC 2.4.2.18
   Anthranilate + 5-Phospho-alpha-D-ribose 1-diphosphate -> Diphosphate + N-(5-Phospho-D-ribosyl)anthranilate  (cytosol)

18. Phosphoribosylanthranilate isomerase (irreversible) (PRAIi), EC 5.3.1.24
   N-(5-Phospho-D-ribosyl)anthranilate -> 1-(2-Carboxyphenylamino)-1-deoxy-D-ribulose 5-phosphate  (cytosol)

19. Indole-3-glycerol-phosphate synthase (IGPS), EC 4.1.1.48
   1-(2-Carboxyphenylamino)-1-deoxy-D-ribulose 5-phosphate + H+ -> C'-(3-Indolyl)-glycerol 3-phosphate + CO2 + H2O  (cytosol)

20. Tryptophan synthase (indoleglycerol phosphate) (TRPS1), EC 4.2.1.20
   C'-(3-Indolyl)-glycerol 3-phosphate + L-Serine -> Glyceraldehyde 3-phosphate + H2O + L-Tryptophan  (cytosol)